654.213 (emmamglass/ProbioticsAndWomensHealth): Steroid biosynthesis
Organism: Aeromonas veronii
4 reactions and 1 gene.
The model file names no subsystems; reactions are grouped by the subsystem or pathway that their identifiers have in BiGG, VMH, KEGG or MetaCyc, so a group may be only a fragment of its pathway.
Gene identifiers with a prefix, such as hch:HCH_01597, appear to be sequence matches in KEGG and can belong to other species.

1. 5alpha-cholest-7-en-3beta-ol, NAD(P)H:oxygen 5-oxidoreductase (rxn15679_c), EC 1.14.21.6
   Episterol + NADP <-> 5-Dehydroepisterol + NADPH + H+  (cytosol)
   Genes: hch:HCH_01597

2. R07491 (rxn33738_c), EC 1.14.21.6, 1.3.3.-
   Episterol <-> 2 H+ + 5-Dehydroepisterol  (cytosol)
   Genes: hch:HCH_01597

3. rxn07317 (rxn07317_c), EC 1.14.21.6
   delta7-Avenasterol <-> 5-Dehydroavenasterol + 2 H+  (cytosol)
   Genes: hch:HCH_01597

4. Delta7-Sterol-C5(6)-Desaturase (rxn35629_c), EC 1.14.21.6
   Lathosterol + NADPH + O2 + H+ -> Provitamin D3 + 2 H2O + NADP  (cytosol)
   Genes: hch:HCH_01597